AGORA2 Escherichia coli P0304816 9: Butanoate metabolism
Organism: Escherichia coli P0304816 9
9 reactions and 8 genes.

1. (S)-3-Hydroxybutanoyl-coa[c] 3-epimerase (3HBCOAE), EC 5.1.2.3
   (S)-3-hydroxybutanoyl-CoA(4-) <=> (R)-3-hydroxybutanoyl-CoA(4-)  (cytosol)
   Genes: ECP03048169_RS21125 or ECP03048169_RS12825
   MetaNetX MNXR6494

2. Acetyl-CoA:acetoacetyl-CoA transferase, reversible (ACACCTr), EC 2.8.3.8
   Acetoacetyl-CoA + Acetate <=> Acetoacetate + Acetyl-CoA  (cytosol)
   Genes: ECP03048169_RS09555 and ECP03048169_RS09555
   MetaNetX MNXR340

3. (R)-3-Hydroxybutanoate:NAD+ oxidoreductase (BDH), EC 1.1.1.30
   (R)-3-hydroxybutyrate + NAD+ <=> Acetoacetate + H+ + NADH  (cytosol)
   Genes: ECP03048169_RS14640
   MetaNetX MNXR943

4. Acetyl-CoA:butyrate-CoA transferase, reversible (BUTCTr), EC 2.8.3.8
   Acetate + Butanoyl-CoA <=> Acetyl-CoA + Butyrate  (cytosol)
   Genes: ECP03048169_RS09555 and ECP03048169_RS09555
   MetaNetX MNXR980

5. glutaryl-CoA dehydrogenase (GLUTCOADH2), EC 1.3.8.6
   FAD + glutaryl-CoA(5-) + H+ => crotonoyl-CoA(4-) + CO2 + FADH2  (cytosol)
   MetaNetX MNXR83034

6. acyl-CoA dehydrogenase (butanoyl-CoA) (ACOAD1), EC 1.3.8.1
   crotonoyl-CoA(4-) + H+ + NADH <=> Butanoyl-CoA + NAD+  (cytosol)
   Genes: ECP03048169_RS01135
   MetaNetX MNXR410

7. malate decarboxylating oxidoreductase (decarboxylating) (MALDDH), EC 1.1.1.83
   D-Malate + NAD+ => CO2 + NADH + Pyruvate  (cytosol)
   Genes: ECP03048169_RS10135 and ECP03048169_RS10135
   MetaNetX MNXR3382

8. succinate-semialdehyde dehydrogenase (NAD), reversible (SSALxr), EC 1.2.1.16, 1.2.1.24
   H2O + NAD+ + Succinic semialdehyde <=> 2 H+ + NADH + Succinate  (cytosol)
   Genes: ECP03048169_RS19210
   MetaNetX MNXR4909

9. succinate-semialdehyde dehydrogenase (NADP), reversible (SSALyr), EC 1.2.1.16
   H2O + NADP+ + Succinic semialdehyde <=> 2 H+ + NADPH + Succinate  (cytosol)
   Genes: ECP03048169_RS14250
   MetaNetX MNXR4910